# Oxidative phosphorylation - Ralstonia pseudosolanacearum RS 476
KEGG pathway rpu00190
Organism: Ralstonia pseudosolanacearum RS 476 (Prokaryotes > Bacteria > Betaproteobacteria > Ralstonia)
Projected from a reference pathway through KEGG orthologs, so not all of it need apply to this organism.
Only part of this genome's gene assignments is listed here.
Class: Metabolism > Energy metabolism

[Reactions]
Succinate + Quinone => Fumarate + Hydroquinone. Quinone + Succinate <=> Hydroquinone + Fumarate (R02164, EC 1.3.5.1). Catalysed by succinate dehydrogenase flavoprotein subunit: CDC45_10200; succinate dehydrogenase iron-sulfur subunit: sdhB (CDC45_10195); succinate dehydrogenase cytochrome b subunit: sdhC (CDC45_10210); succinate dehydrogenase membrane anchor subunit: sdhD (CDC45_10205).
Ubiquinone + NADH + H+ => Ubiquinol + NAD+. Ubiquinone + NADH + H+ + 4 H+ <=> Ubiquinol + NAD+ + 4 H+ (R11945, EC 7.1.1.2). Catalysed by NADH-quinone oxidoreductase subunit A: CDC45_10525; NADH-quinone oxidoreductase subunit B: CDC45_10520; NADH-quinone oxidoreductase subunit C: CDC45_10515; NADH-quinone oxidoreductase subunit D: CDC45_10510; NADH-quinone oxidoreductase subunit E: CDC45_10505; NADH-quinone oxidoreductase subunit F: CDC45_10500; NADH-quinone oxidoreductase subunit G: CDC45_10495; NADH-quinone oxidoreductase subunit H: CDC45_10490; NADH-quinone oxidoreductase subunit I: CDC45_10485; NADH-quinone oxidoreductase subunit J: CDC45_10480; NADH-quinone oxidoreductase subunit K: CDC45_10475; NADH-quinone oxidoreductase subunit L: CDC45_10470; NADH-quinone oxidoreductase subunit M: CDC45_10465; NADH-quinone oxidoreductase subunit N: CDC45_10460.

[Other genes on the map]
ccoN (CDC45_06575): cytochrome c oxidase, cbb3-type subunit I [K00404; EC 7.1.1.9]
CDC45_22605: hypothetical protein [K00404; EC 7.1.1.9]
ccoO (CDC45_06580): cytochrome-c oxidase, cbb3-type subunit II [K00405]
ccoP (CDC45_06590): cytochrome c oxidase cbb3-type subunit III [K00406]
petA (CDC45_14935): ubiquinol-cytochrome c reductase iron-sulfur subunit [K00411; EC 7.1.1.8]
CDC45_14930: cytochrome b [K00412]
CDC45_23690: cytochrome ubiquinol oxidase subunit I [K00425; EC 7.1.1.7]
CDC45_23865: cytochrome ubiquinol oxidase subunit I [K00425; EC 7.1.1.7]
cydB (CDC45_23685): cytochrome d ubiquinol oxidase subunit II [K00426; EC 7.1.1.7]
CDC45_23870: cytochrome BD ubiquinol oxidase subunit II [K00426; EC 7.1.1.7]
ppk1 (CDC45_07880): RNA degradosome polyphosphate kinase [K00937; EC 2.7.4.1]
CDC45_11970: inorganic pyrophosphatase [K01507; EC 3.6.1.1]
CDC45_16995: F0F1 ATP synthase subunit A [K02108]
CDC45_16985: ATP synthase subunit b 1 [K02109]
CDC45_16990: F0F1 ATP synthase subunit C [K02110]
CDC45_16975: ATP synthase subunit alpha [K02111; EC 7.1.2.2, 7.2.2.1]
atpD (CDC45_16965): ATP synthase subunit beta [K02112; EC 7.1.2.2, 7.2.2.1]
CDC45_16980: ATP synthase subunit delta [K02113]
CDC45_16960: ATP synthase epsilon chain 1 [K02114]
CDC45_21660: ATP synthase epsilon chain 2 [K02114]
CDC45_16970: ATP synthase subunit gamma [K02115]
CDC45_01900: protoheme IX farnesyltransferase [K02257; EC 2.5.1.141]
CDC45_01865: cytochrome c oxidase assembly protein [K02258]
CDC45_01895: heme A synthase [K02259; EC 1.17.99.9]
ctaD (CDC45_01860): cytochrome c oxidase subunit I [K02274; EC 7.1.1.9]
ctaD (CDC45_25495): cytochrome c oxidase subunit I [K02274; EC 7.1.1.9]
coxB (CDC45_01855): cytochrome c oxidase subunit II [K02275; EC 7.1.1.9]
CDC45_25490: cytochrome B [K02275; EC 7.1.1.9]
CDC45_25915: hypothetical protein [K02275; EC 7.1.1.9]
CDC45_01875: cytochrome c oxidase subunit 3 [K02276; EC 7.1.1.9]
CDC45_25500: cytochrome oxidase subunit III [K02276; EC 7.1.1.9]
CDC45_25505: bb3-type cytochrome oxidase subunit IV [K02276; EC 7.1.1.9]
CDC45_25510: cytochrome C oxidase subunit IV [K02277; EC 7.1.1.9]
cyoA (CDC45_09565): ubiquinol oxidase subunit II [K02297; EC 7.1.1.3]
cyoA (CDC45_14870): cytochrome ubiquinol oxidase subunit II [K02297; EC 7.1.1.3]
cyoB (CDC45_09570): cytochrome ubiquinol oxidase subunit I [K02298; EC 7.1.1.3]
cyoB (CDC45_14865): cytochrome ubiquinol oxidase subunit I [K02298; EC 7.1.1.3]
cyoC (CDC45_09575): cytochrome o ubiquinol oxidase subunit III [K02299]
cyoC (CDC45_14860): cytochrome o ubiquinol oxidase subunit III [K02299]
CDC45_11375: FAD-dependent oxidoreductase [K03885; EC 1.6.5.9]

[Modules complete in this genome]
Cytochrome c oxidase, cbb3-type (M00156)
NADH:quinone oxidoreductase, prokaryotes (M00144)
Succinate dehydrogenase, prokaryotes (M00149)
Cytochrome bc1 complex respiratory unit (M00151)
Cytochrome c oxidase, prokaryotes (M00155)
F-type ATPase, prokaryotes and chloroplasts (M00157)
